One subsystem of Prokaryote_Universal (emmamglass/reconstructor), a genome-scale metabolic model of an organism or community that the file does not name: 6 reactions.
The model file names no subsystems; reactions are grouped by the subsystem or pathway that their identifiers have in BiGG, VMH, KEGG or MetaCyc, so a group may be only a fragment of its pathway.

- Acetyl-CoA + UDP-2-amino-4-acetamido-2,4,6-trideoxy-beta-L-idopyranose -> CoA + H+ + UDP-2,4-diacetamido-2,4,6-trideoxy-beta-L-idopyranose in the cytosol. rxn46997_c, no gene assigned.
- UDP-2,4-diacetamido-2,4,6-trideoxy-beta-L-idopyranose <-> UDP-2,4-diacetamido-2,4,6-trideoxy-beta-L-gulopyranose in the cytosol. rxn44702_c, no gene assigned.
- H2O + UDP-2,4-diacetamido-2,4,6-trideoxy-beta-L-gulopyranose <-> UDP + 2,4-diacetamido-2,4,6-trideoxy-beta-L-gulopyranose in the cytosol. rxn48562_c, no gene assigned.
- H2O + Phosphoenolpyruvate + 2,4-diacetamido-2,4,6-trideoxy-beta-L-gulopyranose -> Phosphate + 5,7-diacetamido-3,5,7,9-tetradeoxy-L-glycero-D-galacto-non-2-ulosonate in the cytosol. rxn45833_c, no gene assigned.
- CTP + 5,7-diacetamido-3,5,7,9-tetradeoxy-L-glycero-D-galacto-non-2-ulosonate -> PPi + H+ + 8eLeg5Ac7Ac in the cytosol. rxn42205_c, no gene assigned.
- 2-Oxoglutarate + UDP-2-amino-4-acetamido-2,4,6-trideoxy-beta-L-idopyranose <-> L-Glutamate + UDP-2-acetamido-2,6-dideoxy-beta-L-arabino-4-hexulose in the cytosol. rxn48067_c, no gene assigned.

Subsystem: CMP-diacetamido-8-epilegionaminic acid biosynthesis